The Consensus Genome-Scale Metabolic Model of Yeast (hongzhonglu/digital_cell_course): Cysteine and methionine metabolism
Organism: Saccharomyces cerevisiae S288C
21 reactions and 22 genes.

1. 5'-methylthioadenosine phosphorylase, EC 2.4.2.28
   5'-S-methyl-5'-thioadenosine + phosphate -> adenine + S-methyl-5-thio-alpha-D-ribose 1-phosphate  (cytoplasm)
   Genes: MEU1 [YLR017W]
   Evidence: PMID 14506228

2. 5-methylthioribose-1-phosphate isomerase
   S-methyl-5-thio-alpha-D-ribose 1-phosphate <-> S-methyl-5-thio-D-ribulose 1-phosphate  (cytoplasm)
   Genes: MRI1 [YPR118W]
   Evidence: PMID 14506228

3. 5-methylthio-5-deoxy-D-ribulose 1-phosphate dehydratase
   S-methyl-5-thio-D-ribulose 1-phosphate -> 5-(methylsulfanyl)-2,3-dioxopentyl phosphate + H2O  (cytoplasm)
   Genes: MDE1 [YJR024C]
   Evidence: PMID 14506228
   Note: MetaNetX ID curated (PR #220)

4. 2,3-diketo-5-methylthio-1-phosphopentane degradation reaction, EC 1.13.11.54, 3.1.3.77
   5-(methylsulfanyl)-2,3-dioxopentyl phosphate + 3 H2O -> 4-methylthio-2-oxobutanoate + formate + 6 H+ + phosphate  (cytoplasm)
   Genes: UTR4 [YEL038W] and ADI1 [YMR009W]
   Evidence: PMID 14506228

5. 2-keto-4-methylthiobutyrate transamination
   4-methylthio-2-oxobutanoate + L-glutamate -> 2-oxoglutarate + L-methionine  (cytoplasm)
   Genes: BAT1 [YHR208W] or BAT2 [YJR148W] or ARO8 [YGL202W] or ARO9 [YHR137W]
   Evidence: PMID 14506228

6. 2-aminobutanoate:2-oxoglutarate aminotransferase, EC 2.6.1.42
   2-oxobutanoate + L-glutamate <-> 2-oxoglutarate + 2-aminobutanoate  (cytoplasm)
   Note: added after the Biolog update (PR #149); 2-aminobutanoate_N Source

7. methionine adenosyltransferase, EC 2.5.1.6
   ATP + H2O + L-methionine -> diphosphate + phosphate + S-adenosyl-L-methionine  (cytoplasm)
   Genes: SAM2 [YDR502C] or SAM1 [YLR180W]
   Evidence: PMID 194884

8. L-methionine:oxidized-thioredoxin S-oxidoreductase, EC 1.8.4.14
   H2O + L-methionine + TRX1 disulphide <-> H+ + TRX1 + L-Methionine S-oxide  (cytoplasm)
   Genes: YKL069W
   Note: added after new annotation (PR #142) | model.S(601,3569) curated (PR #222)

9. N-Acyl-Aliphatic-L-Amino Acid Amidohydrolase, EC 3.5.1.14
   H2O + N(alpha)-acetyl-L-methionine <-> acetate + L-methionine  (cytoplasm)
   Note: added after the Biolog update (PR #149); N(alpha)-acetyl-L-methionine_S Source

10. adenosylhomocysteinase, EC 3.3.1.1
   H2O + S-adenosyl-L-homocysteine -> adenosine + L-homocysteine  (cytoplasm)
   Genes: SAH1 [YER043C]
   Evidence: PMID 15556636

11. 5-methyltetrahydropteroyltriglutamate-homocysteine S-methyltransferase, EC 2.1.1.14
   5-methyltetrahydropteroyltri-L-glutamic acid + L-homocysteine -> L-methionine + tetrahydropteroyltri-L-glutamic acid  (cytoplasm)
   Genes: MET6 [YER091C]
   Evidence: PMID 3542720

12. methionine synthase, EC 2.1.1.14
   5-methyltetrahydrofolate + L-homocysteine -> L-methionine + THF  (cytoplasm)
   Genes: MET6 [YER091C]
   Evidence: PMID 16083849
   Note: model.S(601,584) curated (PR #222)

13. O3-acetyl-L-serine:hydrogen-sulfide 2-amino-2-carboxyethyltransferase; O3-acetyl-L-serine acetate-lyase (adding hydrogen sulfide), EC 2.5.1.47
   O-acetyl-L-serine + hydrogen sulfide <-> acetate + L-cysteine  (mitochondrion)
   Genes: MCY1 [YGR012W]
   Note: added after new annotation (PR #142)

14. Iron sulfur cluster assembly protein 2, mitochondrial (Iron sulfur cluster scaffold protein 2)
   S-sulfanyl-[L-cysteine desulfurase] + [disordered-form [Fe-S] cluster scaffold protein] -> S-sulfanyl-[cysteine desulfurase]-[disordered-form scaffold protein] complex  (mitochondrion)
   Genes: ISU2 [YOR226C] or ISU1 [YPL135W]
   Note: added after new annotation (PR #142)

15. 3-Sulfino-L-alanine 4-carboxy-lyase, EC 3.13.1.-
   H2O + 3-sulfino-L-alanine -> H+ + L-alanine + sulphite  (cytoplasm)
   Note: added after the Biolog update (PR #149); rhea:28278;3-sulfino-L-alanine_S Source | model.S(601,3735) curated (PR #222)

16. Amino-Acid N-Acetyltransferase
   CoA + H+ + N-acetyl-L-cysteine <-> acetyl-CoA + L-cysteine  (cytoplasm)
   Note: added after the Biolog update (PR #149); bigg:RE2223M;N-acetyl-L-cysteine_S Source

17. homoserine O-trans-acetylase, EC 2.3.1.31
   acetyl-CoA + L-homoserine -> CoA + O-acetyl-L-homoserine  (cytoplasm)
   Genes: MET2 [YNL277W]
   Evidence: PMID 16232856

18. O-acetylhomoserine (thiol)-lyase, EC 2.5.1.47, 2.5.1.49
   hydrogen sulfide + O-acetyl-L-homoserine -> acetate + L-homocysteine  (cytoplasm)
   Genes: MET17 [YLR303W]
   Evidence: PMID 15042590
   Note: model.S(601,655) curated (PR #222)

19. O-succinylhomoserine lyase (L-cysteine), EC 4.4.1.1
   L-cysteine + O-succinyl-L-homoserine <-> H+ + L-cystathionine + succinate  (cytoplasm)
   Genes: HSU1 [YLL058W] or YML082W or CYS3 [YAL012W]
   Evidence: PMID 8511969

20. cystathionine g-lyase, EC 4.4.1.1
   H2O + L-cystathionine -> 2-oxobutanoate + ammonium + L-cysteine  (cytoplasm)
   Genes: CYS3 [YAL012W]
   Evidence: PMID 1577698

21. L-cysteate bisulfite-lyase (deaminating), EC 4.4.1.25
   H2O + L-cysteate -> ammonium + H+ + pyruvate + sulphite  (cytoplasm)
   Note: added after the Biolog update (PR #149); rhea:13441;L-cysteate_S Source | model.S(601,3772) curated (PR #222)